One subsystem of blankName (bioengtaltech/eciYali5-GEM), a genome-scale metabolic model of Yarrowia lipolytica CLIB122: 11 reactions and 10 genes.

1. 3-hexaprenyl-4,5-dihydroxybenzoate hydroxylase
   3-hexaprenyl-4-hydroxybenzoic acid + 0.5 oxygen + 0.780944 prot_standard -> 3-hexaprenyl-4,5-dihydroxybenzoic acid  (cytoplasm)

2. 4-hydroxybenzoate formation
   4-hydroxybenzoyl-CoA [mitochondrion] + H2O [mitochondrion] + 0.780944 prot_standard [cytoplasm] -> 4-hydroxybenzoate [mitochondrion] + H+_p+1 [mitochondrion] + coenzyme A [mitochondrion]

3. hydroxybenzoate octaprenyltransferase
   4-hydroxybenzoate [mitochondrion] + hexaprenyl diphosphate [mitochondrion] + 11.1926 prot_Q6C2S2 [cytoplasm] -> diphosphate [mitochondrion] + 3-hexaprenyl-4-hydroxybenzoic acid [mitochondrion]
   Genes: YALI0F05610g

4. 3-hexaprenyl-4-hydroxy-5-methoxybenzoate decarboxylase
   3-hexaprenyl-4-hydroxy-5-methoxybenzoic acid [mitochondrion] + H+_p+1 [mitochondrion] + 0.780944 prot_standard [cytoplasm] -> carbon dioxide [mitochondrion] + 2-hexaprenyl-6-methoxyphenol [mitochondrion]

5. 2-hexaprenyl-6-methoxyphenol monooxygenase
   2-hexaprenyl-6-methoxyphenol [mitochondrion] + oxygen [mitochondrion] + 0.131711 prot_F2Z6J4 [cytoplasm] + 0.0740986 prot_Q6C071 [cytoplasm] + 0.0781814 prot_Q6C074 [cytoplasm] + 0.0568236 prot_Q6C5T9 [cytoplasm] + 0.0855216 prot_Q6CBJ6 [cytoplasm] + 0.108455 prot_Q6CEG2 [cytoplasm] + 0.168155 prot_Q6CEH1 [cytoplasm] -> H2O [mitochondrion] + 2-hexaprenyl-6-methoxy-1,4-benzoquinone [mitochondrion]
   Genes: YALI0F27247g and YALI0B15664g and YALI0A09042g and YALI0F27313g and YALI0C18205g and YALI0B15884g and YALI0E15224g

6. 2-hexaprenyl-6-methoxy-1,4-benzoquinone methyltransferase
   2-hexaprenyl-6-methoxy-1,4-benzoquinone [mitochondrion] + S-adenosyl-L-methionine [mitochondrion] + 0.110016 prot_F2Z6J4 [cytoplasm] + 0.0618932 prot_Q6C071 [cytoplasm] + 0.0653035 prot_Q6C074 [cytoplasm] + 0.0474637 prot_Q6C5T9 [cytoplasm] + 0.0714346 prot_Q6CBJ6 [cytoplasm] + 0.0905907 prot_Q6CEG2 [cytoplasm] + 0.140456 prot_Q6CEH1 [cytoplasm] -> H+_p+1 [mitochondrion] + 2-hexaprenyl-6-methoxy-3-methyl-1,4-benzoquinone [mitochondrion] + S-adenosyl-L-homocysteine [mitochondrion]
   Genes: YALI0F27247g and YALI0B15664g and YALI0A09042g and YALI0F27313g and YALI0C18205g and YALI0B15884g and YALI0E15224g

7. hexaprenyldihydroxybenzoate methyltransferase
   H+_p+1 [mitochondrion] + S-adenosyl-L-methionine [mitochondrion] + 2-hexaprenyl-5-hydroxy-6-methoxy-3-methyl-1,4-benzoquinone [mitochondrion] + 0.0869226 prot_F2Z6J4 [cytoplasm] + 0.0489012 prot_Q6C071 [cytoplasm] + 0.0515956 prot_Q6C074 [cytoplasm] + 0.0375006 prot_Q6C5T9 [cytoplasm] + 0.0564398 prot_Q6CBJ6 [cytoplasm] + 0.0715748 prot_Q6CEG2 [cytoplasm] + 0.110973 prot_Q6CEH1 [cytoplasm] -> ubiquinol-6 [mitochondrion] + S-adenosyl-L-homocysteine [mitochondrion]
   Genes: YALI0F27247g and YALI0B15664g and YALI0A09042g and YALI0F27313g and YALI0C18205g and YALI0B15884g and YALI0E15224g

8. quinone oxidoreductase
   H+_p+1 [mitochondrion] + NADH [mitochondrion] + 2-hexaprenyl-6-methoxy-3-methyl-1,4-benzoquinone [mitochondrion] + oxygen [mitochondrion] + 0.104856 prot_F2Z6J4 [cytoplasm] + 0.0589903 prot_Q6C071 [cytoplasm] + 0.0622406 prot_Q6C074 [cytoplasm] + 0.0452375 prot_Q6C5T9 [cytoplasm] + 0.0680842 prot_Q6CBJ6 [cytoplasm] + 0.0863418 prot_Q6CEG2 [cytoplasm] + 0.133869 prot_Q6CEH1 [cytoplasm] -> H2O [mitochondrion] + NAD [mitochondrion] + 2-hexaprenyl-5-hydroxy-6-methoxy-3-methyl-1,4-benzoquinone [mitochondrion]
   Genes: YALI0F27247g and YALI0B15664g and YALI0A09042g and YALI0F27313g and YALI0C18205g and YALI0B15884g and YALI0E15224g

9. S-adenosyl-L-methionine:3-hexaprenyl-4,5-dihydroxylate O-methyltransferase
   S-adenosyl-L-methionine [mitochondrion] + 3-hexaprenyl-4,5-dihydroxybenzoic acid [mitochondrion] + 0.115668 prot_F2Z6J4 [cytoplasm] + 0.0650727 prot_Q6C071 [cytoplasm] + 0.0686581 prot_Q6C074 [cytoplasm] + 0.0499019 prot_Q6C5T9 [cytoplasm] + 0.0751042 prot_Q6CBJ6 [cytoplasm] + 0.0952443 prot_Q6CEG2 [cytoplasm] + 0.147672 prot_Q6CEH1 [cytoplasm] -> 3-hexaprenyl-4-hydroxy-5-methoxybenzoic acid [mitochondrion] + H+_p+1 [mitochondrion] + S-adenosyl-L-homocysteine [mitochondrion]
   Genes: YALI0F27247g and YALI0B15664g and YALI0A09042g and YALI0F27313g and YALI0C18205g and YALI0B15884g and YALI0E15224g

10. CAAX farnesyltransferase
   4-hydroxybenzoate + nonaprenyl diphosphate + 0.984741 prot_Q6C928 + 0.828857 prot_Q6CEF2 -> 2 H+_p+1 + diphosphate + nonaprenyl 4-hydroxybenzoate  (cytoplasm)
   Genes: YALI0D14762g and YALI0B16126g

11. CAAX farnesyltransferase (reversible)
   2 H+_p+1 + diphosphate + nonaprenyl 4-hydroxybenzoate + 3.64798 prot_Q6C928 + 3.0705 prot_Q6CEF2 -> 4-hydroxybenzoate + nonaprenyl diphosphate  (cytoplasm)
   Genes: YALI0D14762g and YALI0B16126g

Subsystem: Ubiquinone and other terpenoid-quinone biosynthesis